protocatechuate degradation I (meta-cleavage pathway) in an organism or community that the file does not name
Subsystem of R_gnavus (DriesClose/Validation-PaRMMoSaHN), a genome-scale metabolic model of an organism or community that the file does not name. It holds 3 reactions and 3 genes.

1. oxaloacetate carboxy-lyase (pyruvate-forming), EC 4.1.1.112, 4.1.1.3, 7.2.4.2
   H+ + Oxaloacetate -> CO2 + Pyruvate  (cytosol)
   Genes: (BPNJPA_07125 and BPNJPA_07130) or BPNJPA_09675

2. D-4-Hydroxy-2-oxoglutarate glyoxylate-lyase, EC 4.1.1.112, 4.1.1.3, 7.2.4.2
   (2R)-2-hydroxy-4-oxopentanedioate <-> Pyruvate + Glyoxalate  (cytosol)
   Genes: BPNJPA_07125 and BPNJPA_07130

3. methyloxaloacetate carboxy-lyase (2-oxobutanoate-forming), EC 4.1.1.112, 4.1.1.3, 7.2.4.2
   H+ + Methyloxaloacetate -> CO2 + 2-Oxobutyrate  (cytosol)
   Genes: BPNJPA_07125 and BPNJPA_07130

Genes: BPNJPA_07125, BPNJPA_07130, BPNJPA_09675